Organism: Homo sapiens
Category: Metabolic

Description:
A triglyceride (TG, triacylglycerol, TAG, or triacylglyceride) is an ester derived from glycerol and three fatty acids. Triglycerides are the main constituents of body fat in humans and other animals, as well as vegetable fat. They are also present in the blood to enable the bidirectional transference of adipose fat and blood glucose from the liver, and are a major component of human skin oils. (Wikipedia) De novo biosynthesis of triglycerides is also known as the phosphatidic acid pathway, and it is mainly associated with the liver and adipose tissue. All membrane-localized enzymes are coloured dark green in the image. First, dihydroxyacetone phosphate (or glycerone phosphate) from glycolysis is used by the cytosolic enzyme glycerol-3-phosphate dehydrogenase [NAD(+)] to synthesize sn-glycerol 3-phosphate. Second, the mitochondrial outer membrane enzyme glycerol-3-phosphate acyltransferase esterifies an acyl-group to the sn-1 position of sn-glycerol 3-phosphate to form 1-acyl-sn-glycerol 3-phosphate (lysophosphatidic acid or LPA). The next three steps are localized to the endoplasmic reticulum membrane. The enzyme 1-acyl-sn-glycerol-3-phosphate acyltransferase converts LPA into phosphatidic acid (1,2-diacyl-sn-glycerol 3-phosphate) by esterifying an acyl-group to the sn-2 position of the glycerol backbone. Next, magnesium-dependent phosphatidate phosphatase catalyzes the conversion of phosphatidic acid into diacylglycerol. Last, the enzyme diacylglycerol O-acyltransferase synthesizes triacylglycerol from diacylglycerol and a fatty acyl-CoA.

Steps:
1. NADH + Dihydroxyacetone phosphate + Hydrogen Ion => NAD + Glycerol 3-phosphate; enzyme: Glycerol-3-phosphate dehydrogenase [NAD(+)], cytoplasmic (GPD1)
2. Isoheneicosanoyl-CoA + Glycerol 3-phosphate => Coenzyme A + LPA(i-21:0/0:0); enzyme: Glycerol-3-phosphate acyltransferase 1, mitochondrial (GPAM)
3. LPA(i-21:0/0:0) + Pentadecanoyl-CoA => Coenzyme A + PA(i-21:0/15:0); enzyme: 1-acyl-sn-glycerol-3-phosphate acyltransferase alpha (AGPAT1)
4. Water + PA(i-21:0/15:0) => DG(i-21:0/15:0/0:0) + Phosphate; enzyme: Phosphatidate phosphatase LPIN1 (LPIN1)
5. DG(i-21:0/15:0/0:0) + Decanoyl-CoA => Coenzyme A + TG(i-21:0/15:0/10:0); enzyme: Diacylglycerol O-acyltransferase 1 (DGAT1)

Linked pathways:
Glycolysis via Dihydroxyacetone phosphate

Proteins:
Glycerol-3-phosphate acyltransferase 1, mitochondrial (GPAM, Q9HCL2); Glycerol-3-phosphate dehydrogenase [NAD(+)], cytoplasmic (GPD1, P21695); 1-acyl-sn-glycerol-3-phosphate acyltransferase alpha (AGPAT1, Q99943); Diacylglycerol O-acyltransferase 1 (DGAT1, O75907); Phosphatidate phosphatase LPIN1 (LPIN1, Q14693)

Metabolites:
Coenzyme A; DG(i-21:0/15:0/0:0); Decanoyl-CoA; Dihydroxyacetone phosphate; Glycerol 3-phosphate; Hydrogen Ion; Isoheneicosanoyl-CoA; LPA(i-21:0/0:0); NAD; NADH; PA(i-21:0/15:0); Pentadecanoyl-CoA; Phosphate; TG(i-21:0/15:0/10:0); Water

References:
PMID 18238778, PMID 21873652, PMID 16214399, PMID 8944226, PMID 24549054, PMID 7772607, PMID 14702039, PMID 17974005

Pathway: De Novo Triacylglycerol Biosynthesis TG(i-21:0/15:0/10:0) (SMP0040824, PW041728)